# Cardiolipin Biosynthesis CL(a-13:0/17:0/a-25:0/a-25:0) (SMP0224335)

Organism: Homo sapiens
Category: Metabolite Pathway / Metabolic

## Reactions among these elements
1. Dihydroxyacetone phosphate + NADH => Glycerol 3-phosphate + NAD; catalyst: Glycerol-3-phosphate dehydrogenase [NAD(+)], cytoplasmic (GPD1)
2. Anteisotridecanoyl-CoA + Glycerol 3-phosphate => Coenzyme A + LysoPA(a-13:0/0:0); catalyst: Glycerol-3-phosphate acyltransferase (GPAM)

## Proteins
Glycerol-3-phosphate dehydrogenase [NAD(+)], cytoplasmic (GPD1, P21695); 1-Acyl-sn-glycerol-3-phosphate acyltransferase epsilon (AGPAT5, Q9NUQ2); Phosphatidate cytidylyltransferase 2 (CDS2, O95674); CDP-diacylglycerol--glycerol-3-phosphate 3-phosphatidyltransferase, mitochondrial (PGS1, Q32NB8); Phosphatidylglycerophosphatase and protein-tyrosine phosphatase 1 (PTPMT1, Q8WUK0); Cardiolipin synthase (CRLS1, Q9UJA2); Glycerol-3-phosphate acyltransferase

## Genes in the diagram
GPAM

## Metabolites
Anteisotridecanoyl-CoA; CDP-DG(a-25:0/a-25:0); Coenzyme A; Cytidine monophosphate; Cytidine triphosphate; Dihydroxyacetone phosphate; Glycerol 3-phosphate; Heptadecanoyl-CoA; Hydrogen Ion; LysoPA(a-13:0/0:0); NAD; NADH; PG(16:0/16:0); Phosphate; Pyrophosphate; Water

## Description
Cardiolipin (CL) is an important component of the inner mitochondrial membrane where it constitutes about 20% of the total lipid composition. It is essential for the optimal function of numerous enzymes that are involved in mitochondrial energy metabolism (Wikipedia). Cardiolipin biosynthesis occurs mainly in the mitochondria, but there also exists an alternative synthesis route for CDP-diacylglycerol that takes place in the endoplasmic reticulum. This second route may supplement this pathway. All membrane-localized enzymes are coloured dark green in the image. First, dihydroxyacetone phosphate (or glycerone phosphate) from glycolysis is used by the cytosolic enzyme glycerol-3-phosphate dehydrogenase [NAD(+)] to synthesize sn-glycerol 3-phosphate. Second, the mitochondrial outer membrane enzyme glycerol-3-phosphate acyltransferase esterifies an acyl-group to the sn-1 position of sn-glycerol 3-phosphate to form 1-acyl-sn-glycerol 3-phosphate (lysophosphatidic acid or LPA). Third, the enzyme 1-acyl-sn-glycerol-3-phosphate acyltransferase converts LPA into phosphatidic acid (PA or 1,2-diacyl-sn-glycerol 3-phosphate) by esterifying an acyl-group to the sn-2 position of the glycerol backbone. PA is then transferred to the inner mitochondrial membrane to continue cardiolipin synthesis. Fourth, magnesium-dependent phosphatidate cytidylyltransferase catalyzes the conversion of PA into CDP-diacylglycerol. Fifth, CDP-diacylglycerol--glycerol-3-phosphate 3-phosphatidyltransferase synthesizes phosphatidylglycerophosphate (PGP). Sixth, phosphatidylglycerophosphatase and protein-tyrosine phosphatase dephosphorylates PGP to form phosphatidylglycerol (PG). Last, cardiolipin synthase catalyzes the synthesis of cardiolipin by transferring a phosphatidyl group from a second CDP-diacylglycerol to PG. It requires a divalent metal cation cofactor.

## References
PMID 16678169, PMID 21173190, PMID 22409430, PMID 16460752, PMID 24549054, PMID 7772607, PMID 14702039, PMID 17974005